Glycerophospholipid Metabolism in Escherichia coli str. K-12 substr. MG1655 (part 2 of 2)
Subsystem of OptFlux repository model iAF1260, a genome-scale metabolic model of Escherichia coli str. K-12 substr. MG1655. It holds 225 reactions and 20 genes.

116. Lysophospholipase L2 2 acylglycerophosphotidate n C181 (LPLIPAL2A181), EC 3.1.1.5
   2 octadec 11 enoyl sn glycerol 3 phosphate + H2O => Glycerol 3 phosphate + 2 H + octadecenoate n C181  (cytosol)
   Genes: pldB

117. 2 acyl glycerophospho ethanolamine acyltransferase n C181 (2AGPEAT181), EC 2.3.1.40
   2 Acyl sn glycero 3 phosphoethanolamine n C181 + ATP + octadecenoate n C181 => AMP + phosphatidylethanolamine dioctadec 11 enoyl n C181 + Diphosphate  (cytosol)
   Genes: aas

118. 2 acyl glycerophospho glycerol acyltransferase n C181 (2AGPGAT181), EC 2.3.1.40
   2 Acyl sn glycero 3 phosphoglycerol n C181 + ATP + octadecenoate n C181 => AMP + Phosphatidylglycerol dioctadec 11 enoyl n C181 + Diphosphate  (cytosol)
   Genes: aas

119. Lysophospholipase L2 2 acylglycerophosphoethanolamine n C120 (LPLIPAL2E120), EC 3.1.1.5
   2 Acyl sn glycero 3 phosphoethanolamine n C120 + H2O => Dodecanoate n C120 + sn Glycero 3 phosphoethanolamine + H  (cytosol)
   Genes: pldB

120. Lysophospholipase L2 2 acylglycerophosphoethanolamine n C140 (LPLIPAL2E140), EC 3.1.1.5
   2 Acyl sn glycero 3 phosphoethanolamine n C140 + H2O => sn Glycero 3 phosphoethanolamine + H + tetradecanoate n C140  (cytosol)
   Genes: pldB

121. Lysophospholipase L2 2 acylglycerophosphoethanolamine n C141 (LPLIPAL2E141), EC 3.1.1.5
   2 Acyl sn glycero 3 phosphoethanolamine n C141 + H2O => sn Glycero 3 phosphoethanolamine + H + tetradecenoate n C141  (cytosol)
   Genes: pldB

122. Lysophospholipase L2 2 acylglycerophosphoethanolamine n C160 (LPLIPAL2E160), EC 3.1.1.5
   2 Acyl sn glycero 3 phosphoethanolamine n C160 + H2O => sn Glycero 3 phosphoethanolamine + H + Hexadecanoate n C160  (cytosol)
   Genes: pldB

123. Lysophospholipase L2 2 acylglycerophosphoethanolamine n C161 (LPLIPAL2E161), EC 3.1.1.5
   2 Acyl sn glycero 3 phosphoethanolamine n C161 + H2O => sn Glycero 3 phosphoethanolamine + H + Hexadecenoate n C161  (cytosol)
   Genes: pldB

124. Lysophospholipase L2 2 acylglycerophosphoethanolamine n C180 (LPLIPAL2E180), EC 3.1.1.5
   2 Acyl sn glycero 3 phosphoethanolamine n C180 + H2O => sn Glycero 3 phosphoethanolamine + H + octadecanoate n C180  (cytosol)
   Genes: pldB

125. Lysophospholipase L2 2 acylglycerophosphoethanolamine n C181 (LPLIPAL2E181), EC 3.1.1.5
   2 Acyl sn glycero 3 phosphoethanolamine n C181 + H2O => sn Glycero 3 phosphoethanolamine + H + octadecenoate n C181  (cytosol)
   Genes: pldB

126. Lysophospholipase L2 2 acylglycerophosphoglycerol n C120 (LPLIPAL2G120), EC 3.1.1.5
   2 Acyl sn glycero 3 phosphoglycerol n C120 + H2O => Dodecanoate n C120 + Glycerophosphoglycerol + H  (cytosol)
   Genes: pldB

127. Lysophospholipase L2 2 acylglycerophosphoglycerol n C140 (LPLIPAL2G140), EC 3.1.1.5
   2 Acyl sn glycero 3 phosphoglycerol n C140 + H2O => Glycerophosphoglycerol + H + tetradecanoate n C140  (cytosol)
   Genes: pldB

128. Lysophospholipase L2 2 acylglycerophosphoglycerol n C141 (LPLIPAL2G141), EC 3.1.1.5
   2 Acyl sn glycero 3 phosphoglycerol n C141 + H2O => Glycerophosphoglycerol + H + tetradecenoate n C141  (cytosol)
   Genes: pldB

129. Lysophospholipase L2 2 acylglycerophosphoglycerol n C160 (LPLIPAL2G160), EC 3.1.1.5
   2 Acyl sn glycero 3 phosphoglycerol n C160 + H2O => Glycerophosphoglycerol + H + Hexadecanoate n C160  (cytosol)
   Genes: pldB

130. Lysophospholipase L2 2 acylglycerophosphoglycerol n C161 (LPLIPAL2G161), EC 3.1.1.5
   2 Acyl sn glycero 3 phosphoglycerol n C161 + H2O => Glycerophosphoglycerol + H + Hexadecenoate n C161  (cytosol)
   Genes: pldB

131. Lysophospholipase L2 2 acylglycerophosphoglycerol n C180 (LPLIPAL2G180), EC 3.1.1.5
   2 Acyl sn glycero 3 phosphoglycerol n C180 + H2O => Glycerophosphoglycerol + H + octadecanoate n C180  (cytosol)
   Genes: pldB

132. Lysophospholipase L2 2 acylglycerophosphoglycerol n C181 (LPLIPAL2G181), EC 3.1.1.5
   2 Acyl sn glycero 3 phosphoglycerol n C181 + H2O => Glycerophosphoglycerol + H + octadecenoate n C181  (cytosol)
   Genes: pldB

133. phosphatidylglycerol phosphate phosphatase periplasm n C140 (PGPP120pp), EC 3.1.3.27
   H2O + Phosphatidylglycerophosphate didodecanoyl n C120 => Phosphatidylglycerol didodecanoyl n C120 + Phosphate  (periplasm)
   Genes: pgpB or pgpA

134. cardiolipin synthase periplasmic n C120 (CLPNS120pp)
   2 Phosphatidylglycerol didodecanoyl n C120 <=> cardiolipin tetradodecanoyl n C120 + Glycerol  (periplasm)
   Genes: clsA or clsB

135. cardiolipin hydrolase periplasm n C120 (CLPNH120pp)
   cardiolipin tetradodecanoyl n C120 + H2O => H + 1 2 didodecanoyl sn glycerol 3 phosphate + Phosphatidylglycerol didodecanoyl n C120  (periplasm)

136. Phosphatidate phosphatase periplasmic n C120 (PAPA120pp), EC 3.1.3.4
   H2O + 1 2 didodecanoyl sn glycerol 3 phosphate => 1 2 Diacyl sn glycerol didodecanoyl n C120 + Phosphate  (periplasm)
   Genes: pgpB

137. Phospholipase A1 phosphatidate n C120 periplasm (PLIPA1A120pp), EC 3.1.1.32
   H2O + 1 2 didodecanoyl sn glycerol 3 phosphate => 2 dodecanoyl sn glycerol 3 phosphate + Dodecanoate n C120  (periplasm)
   Genes: pldA

138. Phospholipase A2 phosphatidate n C120 periplasm (PLIPA2A120pp), EC 3.1.1.4
   H2O + 1 2 didodecanoyl sn glycerol 3 phosphate => 1 dodecanoyl sn glycerol 3 phosphate + Dodecanoate n C120 + H  (periplasm)
   Genes: pldA

139. Lysophospholipase L1 2 acylglycerophosphotidate n C120 periplasm (LPLIPAL1A120pp), EC 3.1.1.5
   1 dodecanoyl sn glycerol 3 phosphate + H2O => Dodecanoate n C120 + Glycerol 3 phosphate + H  (periplasm)
   Genes: tesA

140. Phospholipase A1 phosphatidylglycerol n C120 periplasm (PLIPA1G120pp), EC 3.1.1.32
   H2O + Phosphatidylglycerol didodecanoyl n C120 => 2 Acyl sn glycero 3 phosphoglycerol n C120 + Dodecanoate n C120 + H  (periplasm)
   Genes: pldA

141. Phospholipase A2 phosphatidylglycerol n C120 periplasm (PLIPA2G120pp), EC 3.1.1.4
   H2O + Phosphatidylglycerol didodecanoyl n C120 => 1 Acyl sn glycero 3 phosphoglycerol n C120 + Dodecanoate n C120 + H  (periplasm)
   Genes: pldA

142. Lysophospholipase L1 2 acylglycerophosphoglycerol n C120 periplasm (LPLIPAL1G120pp), EC 3.1.1.5
   1 Acyl sn glycero 3 phosphoglycerol n C120 + H2O => Dodecanoate n C120 + Glycerophosphoglycerol + H  (periplasm)
   Genes: tesA

143. Glycerophosphodiester phosphodiesterase Glycerophosphoglycerol (GPDDA4pp), EC 3.1.4.46
   Glycerophosphoglycerol + H2O => Glycerol + Glycerol 3 phosphate + H  (periplasm)
   Genes: glpQ

144. cardiolipin synthase periplasmic n C140 (CLPNS140pp)
   2 Phosphatidylglycerol ditetradecanoyl n C140 <=> cardiolipin tetratetradecanoyl n C140 + Glycerol  (periplasm)
   Genes: clsA or clsB

145. cardiolipin hydrolase periplasm n C140 (CLPNH140pp)
   cardiolipin tetratetradecanoyl n C140 + H2O => H + 1 2 ditetradecanoyl sn glycerol 3 phosphate + Phosphatidylglycerol ditetradecanoyl n C140  (periplasm)

146. Phosphatidate phosphatase periplasmic n C140 (PAPA140pp), EC 3.1.3.4
   H2O + 1 2 ditetradecanoyl sn glycerol 3 phosphate => 1 2 Diacyl sn glycerol ditetradecanoyl n C140 + Phosphate  (periplasm)
   Genes: pgpB

147. Phospholipase A1 phosphatidate n C140 periplasm (PLIPA1A140pp), EC 3.1.1.32
   H2O + 1 2 ditetradecanoyl sn glycerol 3 phosphate => 2 tetradecanoyl sn glycerol 3 phosphate + tetradecanoate n C140  (periplasm)
   Genes: pldA

148. Phospholipase A2 phosphatidate n C140 periplasm (PLIPA2A140pp), EC 3.1.1.4
   H2O + 1 2 ditetradecanoyl sn glycerol 3 phosphate => 1 tetradecanoyl sn glycerol 3 phosphate + H + tetradecanoate n C140  (periplasm)
   Genes: pldA

149. Lysophospholipase L1 2 acylglycerophosphotidate n C140 periplasm (LPLIPAL1A140pp), EC 3.1.1.5
   1 tetradecanoyl sn glycerol 3 phosphate + H2O => Glycerol 3 phosphate + H + tetradecanoate n C140  (periplasm)
   Genes: tesA

150. Phospholipase A1 phosphatidylglycerol n C140 periplasm (PLIPA1G140pp), EC 3.1.1.32
   H2O + Phosphatidylglycerol ditetradecanoyl n C140 => 2 Acyl sn glycero 3 phosphoglycerol n C140 + H + tetradecanoate n C140  (periplasm)
   Genes: pldA

151. Phospholipase A2 phosphatidylglycerol n C140 periplasm (PLIPA2G140pp), EC 3.1.1.4
   H2O + Phosphatidylglycerol ditetradecanoyl n C140 => 1 Acyl sn glycero 3 phosphoglycerol n C140 + H + tetradecanoate n C140  (periplasm)
   Genes: pldA

152. Lysophospholipase L1 2 acylglycerophosphoglycerol n C140 periplasm (LPLIPAL1G140pp), EC 3.1.1.5
   1 Acyl sn glycero 3 phosphoglycerol n C140 + H2O => Glycerophosphoglycerol + H + tetradecanoate n C140  (periplasm)
   Genes: tesA

153. cardiolipin synthase periplasmic n C141 (CLPNS141pp)
   2 Phosphatidylglycerol ditetradec 7 enoyl n C141 <=> cardiolipin tetratetradec 7 enoyl n C141 + Glycerol  (periplasm)
   Genes: clsA or clsB

154. cardiolipin hydrolase periplasm n C141 (CLPNH141pp)
   cardiolipin tetratetradec 7 enoyl n C141 + H2O => H + 1 2 ditetradec 7 enoyl sn glycerol 3 phosphate + Phosphatidylglycerol ditetradec 7 enoyl n C141  (periplasm)

155. Phosphatidate phosphatase periplasmic n C141 (PAPA141pp), EC 3.1.3.4
   H2O + 1 2 ditetradec 7 enoyl sn glycerol 3 phosphate => 1 2 Diacyl sn glycerol ditetradec 7 enoyl n C141 + Phosphate  (periplasm)
   Genes: pgpB

156. Phospholipase A1 phosphatidate n C141 periplasm (PLIPA1A141pp), EC 3.1.1.32
   H2O + 1 2 ditetradec 7 enoyl sn glycerol 3 phosphate => 2 tetradec 7 enoyl sn glycerol 3 phosphate + tetradecenoate n C141  (periplasm)
   Genes: pldA

157. Phospholipase A2 phosphatidate n C141 periplasm (PLIPA2A141pp), EC 3.1.1.4
   H2O + 1 2 ditetradec 7 enoyl sn glycerol 3 phosphate => 1 tetradec 7 enoyl sn glycerol 3 phosphate + H + tetradecenoate n C141  (periplasm)
   Genes: pldA

158. Lysophospholipase L1 2 acylglycerophosphotidate n C141 periplasm (LPLIPAL1A141pp), EC 3.1.1.5
   1 tetradec 7 enoyl sn glycerol 3 phosphate + H2O => Glycerol 3 phosphate + H + tetradecenoate n C141  (periplasm)
   Genes: tesA

159. Phospholipase A1 phosphatidylglycerol n C141 periplasm (PLIPA1G141pp), EC 3.1.1.32
   H2O + Phosphatidylglycerol ditetradec 7 enoyl n C141 => 2 Acyl sn glycero 3 phosphoglycerol n C141 + H + tetradecenoate n C141  (periplasm)
   Genes: pldA

160. Phospholipase A2 phosphatidylglycerol n C141 periplasm (PLIPA2G141pp), EC 3.1.1.4
   H2O + Phosphatidylglycerol ditetradec 7 enoyl n C141 => 1 Acyl sn glycero 3 phosphoglycerol n C141 + H + tetradecenoate n C141  (periplasm)
   Genes: pldA

161. Lysophospholipase L1 2 acylglycerophosphoglycerol n C141 periplasm (LPLIPAL1G141pp), EC 3.1.1.5
   1 Acyl sn glycero 3 phosphoglycerol n C141 + H2O => Glycerophosphoglycerol + H + tetradecenoate n C141  (periplasm)
   Genes: tesA

162. cardiolipin synthase periplasmic n C160 (CLPNS160pp)
   2 Phosphatidylglycerol dihexadecanoyl n C160 <=> cardiolipin tetrahexadecanoyl n C160 + Glycerol  (periplasm)
   Genes: clsA or clsB

163. cardiolipin hydrolase periplasm n C160 (CLPNH160pp)
   cardiolipin tetrahexadecanoyl n C160 + H2O => H + 1 2 dihexadecanoyl sn glycerol 3 phosphate + Phosphatidylglycerol dihexadecanoyl n C160  (periplasm)

164. Phosphatidate phosphatase periplasmic n C160 (PAPA160pp), EC 3.1.3.4
   H2O + 1 2 dihexadecanoyl sn glycerol 3 phosphate => 1 2 Diacyl sn glycerol dihexadecanoyl n C160 + Phosphate  (periplasm)
   Genes: pgpB

165. Phospholipase A1 phosphatidate n C160 periplasm (PLIPA1A160pp), EC 3.1.1.32
   H2O + 1 2 dihexadecanoyl sn glycerol 3 phosphate => 2 hexadecanoyl sn glycerol 3 phosphate + Hexadecanoate n C160  (periplasm)
   Genes: pldA

166. Phospholipase A2 phosphatidate n C160 periplasm (PLIPA2A160pp), EC 3.1.1.4
   H2O + 1 2 dihexadecanoyl sn glycerol 3 phosphate => 1 hexadecanoyl sn glycerol 3 phosphate + H + Hexadecanoate n C160  (periplasm)
   Genes: pldA

167. Lysophospholipase L1 2 acylglycerophosphotidate n C160 periplasm (LPLIPAL1A160pp), EC 3.1.1.5
   1 hexadecanoyl sn glycerol 3 phosphate + H2O => Glycerol 3 phosphate + H + Hexadecanoate n C160  (periplasm)
   Genes: tesA

168. Phospholipase A1 phosphatidylglycerol n C160 periplasm (PLIPA1G160pp), EC 3.1.1.32
   H2O + Phosphatidylglycerol dihexadecanoyl n C160 => 2 Acyl sn glycero 3 phosphoglycerol n C160 + H + Hexadecanoate n C160  (periplasm)
   Genes: pldA

169. Phospholipase A2 phosphatidylglycerol n C160 periplasm (PLIPA2G160pp), EC 3.1.1.4
   H2O + Phosphatidylglycerol dihexadecanoyl n C160 => 1 Acyl sn glycero 3 phosphoglycerol n C160 + H + Hexadecanoate n C160  (periplasm)
   Genes: pldA

170. Lysophospholipase L1 2 acylglycerophosphoglycerol n C160 periplasm (LPLIPAL1G160pp), EC 3.1.1.5
   1 Acyl sn glycero 3 phosphoglycerol n C160 + H2O => Glycerophosphoglycerol + H + Hexadecanoate n C160  (periplasm)
   Genes: tesA

171. cardiolipin synthase periplasmic n C161 (CLPNS161pp)
   2 Phosphatidylglycerol dihexadec 9 enoyl n C161 <=> cardiolipin tetrahexadec 9 enoyl n C161 + Glycerol  (periplasm)
   Genes: clsA or clsB

172. cardiolipin hydrolase periplasm n C161 (CLPNH161pp)
   cardiolipin tetrahexadec 9 enoyl n C161 + H2O => H + 1 2 dihexadec 9 enoyl sn glycerol 3 phosphate + Phosphatidylglycerol dihexadec 9 enoyl n C161  (periplasm)

173. Phosphatidate phosphatase periplasmic n C161 (PAPA161pp), EC 3.1.3.4
   H2O + 1 2 dihexadec 9 enoyl sn glycerol 3 phosphate => 1 2 Diacyl sn glycerol dihexadec 9 enoyl n C161 + Phosphate  (periplasm)
   Genes: pgpB

174. Phospholipase A1 phosphatidate n C161 periplasm (PLIPA1A161pp), EC 3.1.1.32
   H2O + 1 2 dihexadec 9 enoyl sn glycerol 3 phosphate => 2 hexadec 9 enoyl sn glycerol 3 phosphate + Hexadecenoate n C161  (periplasm)
   Genes: pldA

175. Phospholipase A2 phosphatidate n C161 periplasm (PLIPA2A161pp), EC 3.1.1.4
   H2O + 1 2 dihexadec 9 enoyl sn glycerol 3 phosphate => 1 hexadec 9 enoyl sn glycerol 3 phosphate + H + Hexadecenoate n C161  (periplasm)
   Genes: pldA

176. Lysophospholipase L1 2 acylglycerophosphotidate n C161 periplasm (LPLIPAL1A161pp), EC 3.1.1.5
   1 hexadec 9 enoyl sn glycerol 3 phosphate + H2O => Glycerol 3 phosphate + H + Hexadecenoate n C161  (periplasm)
   Genes: tesA

177. Phospholipase A1 phosphatidylglycerol n C161 periplasm (PLIPA1G161pp), EC 3.1.1.32
   H2O + Phosphatidylglycerol dihexadec 9 enoyl n C161 => 2 Acyl sn glycero 3 phosphoglycerol n C161 + H + Hexadecenoate n C161  (periplasm)
   Genes: pldA

178. Phospholipase A2 phosphatidylglycerol n C161 periplasm (PLIPA2G161pp), EC 3.1.1.4
   H2O + Phosphatidylglycerol dihexadec 9 enoyl n C161 => 1 Acyl sn glycero 3 phosphoglycerol n C161 + H + Hexadecenoate n C161  (periplasm)
   Genes: pldA

179. Lysophospholipase L1 2 acylglycerophosphoglycerol n C161 periplasm (LPLIPAL1G161pp), EC 3.1.1.5
   1 Acyl sn glycero 3 phosphoglycerol n C161 + H2O => Glycerophosphoglycerol + H + Hexadecenoate n C161  (periplasm)
   Genes: tesA

180. cardiolipin synthase periplasmic n C180 (CLPNS180pp)
   2 Phosphatidylglycerol dioctadecanoyl n C180 <=> cardiolipin tetraoctadecanoyl n C180 + Glycerol  (periplasm)
   Genes: clsA or clsB

181. cardiolipin hydrolase periplasm n C180 (CLPNH180pp)
   cardiolipin tetraoctadecanoyl n C180 + H2O => H + 1 2 dioctadecanoyl sn glycerol 3 phosphate + Phosphatidylglycerol dioctadecanoyl n C180  (periplasm)

182. Phosphatidate phosphatase periplasmic n C180 (PAPA180pp), EC 3.1.3.4
   H2O + 1 2 dioctadecanoyl sn glycerol 3 phosphate => 1 2 Diacyl sn glycerol dioctadecanoyl n C180 + Phosphate  (periplasm)
   Genes: pgpB

183. Phospholipase A1 phosphatidate n C180 periplasm (PLIPA1A180pp), EC 3.1.1.32
   H2O + 1 2 dioctadecanoyl sn glycerol 3 phosphate => 2 octadecanoyl sn glycerol 3 phosphate + octadecanoate n C180  (periplasm)
   Genes: pldA

184. Phospholipase A2 phosphatidate n C180 periplasm (PLIPA2A180pp), EC 3.1.1.4
   H2O + 1 2 dioctadecanoyl sn glycerol 3 phosphate => 1 octadecanoyl sn glycerol 3 phosphate + H + octadecanoate n C180  (periplasm)
   Genes: pldA

185. Lysophospholipase L1 2 acylglycerophosphotidate n C180 periplasm (LPLIPAL1A180pp), EC 3.1.1.5
   1 octadecanoyl sn glycerol 3 phosphate + H2O => Glycerol 3 phosphate + H + octadecanoate n C180  (periplasm)
   Genes: tesA

186. Phospholipase A1 phosphatidylglycerol n C180 periplasm (PLIPA1G180pp), EC 3.1.1.32
   H2O + Phosphatidylglycerol dioctadecanoyl n C180 => 2 Acyl sn glycero 3 phosphoglycerol n C180 + H + octadecanoate n C180  (periplasm)
   Genes: pldA

187. Phospholipase A2 phosphatidylglycerol n C180 periplasm (PLIPA2G180pp), EC 3.1.1.4
   H2O + Phosphatidylglycerol dioctadecanoyl n C180 => 1 Acyl sn glycero 3 phosphoglycerol n C180 + H + octadecanoate n C180  (periplasm)
   Genes: pldA

188. Lysophospholipase L1 2 acylglycerophosphoglycerol n C180 periplasm (LPLIPAL1G180pp), EC 3.1.1.5
   1 Acyl sn glycero 3 phosphoglycerol n C180 + H2O => Glycerophosphoglycerol + H + octadecanoate n C180  (periplasm)
   Genes: tesA

189. cardiolipin synthase periplasmic n C181 (CLPNS181pp)
   2 Phosphatidylglycerol dioctadec 11 enoyl n C181 <=> cardiolipin tetraoctadec 11 enoyl n C181 + Glycerol  (periplasm)
   Genes: clsA or clsB

190. cardiolipin hydrolase periplasm n C181 (CLPNH181pp)
   cardiolipin tetraoctadec 11 enoyl n C181 + H2O => H + 1 2 dioctadec 11 enoyl sn glycerol 3 phosphate + Phosphatidylglycerol dioctadec 11 enoyl n C181  (periplasm)

191. Phosphatidate phosphatase periplasmic n C181 (PAPA181pp), EC 3.1.3.4
   H2O + 1 2 dioctadec 11 enoyl sn glycerol 3 phosphate => 1 2 Diacyl sn glycerol dioctadec 11 enoyl n C181 + Phosphate  (periplasm)
   Genes: pgpB

192. Phospholipase A1 phosphatidate n C181 periplasm (PLIPA1A181pp), EC 3.1.1.32
   H2O + 1 2 dioctadec 11 enoyl sn glycerol 3 phosphate => 2 octadec 11 enoyl sn glycerol 3 phosphate + octadecenoate n C181  (periplasm)
   Genes: pldA

193. Phospholipase A2 phosphatidate n C181 periplasm (PLIPA2A181pp), EC 3.1.1.4
   H2O + 1 2 dioctadec 11 enoyl sn glycerol 3 phosphate => 1 octadec 11 enoyl sn glycerol 3 phosphate + H + octadecenoate n C181  (periplasm)
   Genes: pldA

194. Lysophospholipase L1 2 acylglycerophosphotidate n C181 periplasm (LPLIPAL1A181pp), EC 3.1.1.5
   1 octadec 11 enoyl sn glycerol 3 phosphate + H2O => Glycerol 3 phosphate + H + octadecenoate n C181  (periplasm)
   Genes: tesA

195. Phospholipase A1 phosphatidylglycerol n C181 periplasm (PLIPA1G181pp), EC 3.1.1.32
   H2O + Phosphatidylglycerol dioctadec 11 enoyl n C181 => 2 Acyl sn glycero 3 phosphoglycerol n C181 + H + octadecenoate n C181  (periplasm)
   Genes: pldA

196. Phospholipase A2 phosphatidylglycerol n C181 periplasm (PLIPA2G181pp), EC 3.1.1.4
   H2O + Phosphatidylglycerol dioctadec 11 enoyl n C181 => 1 Acyl sn glycero 3 phosphoglycerol n C181 + H + octadecenoate n C181  (periplasm)
   Genes: pldA

197. Lysophospholipase L1 2 acylglycerophosphoglycerol n C181 periplasm (LPLIPAL1G181pp), EC 3.1.1.5
   1 Acyl sn glycero 3 phosphoglycerol n C181 + H2O => Glycerophosphoglycerol + H + octadecenoate n C181  (periplasm)
   Genes: tesA

198. phosphatidylglycerol phosphate phosphatase periplasm n C140 (PGPP140pp), EC 3.1.3.27
   H2O + Phosphatidylglycerophosphate ditetradecanoyl n C140 => Phosphatidylglycerol ditetradecanoyl n C140 + Phosphate  (periplasm)
   Genes: pgpB or pgpA

199. phosphatidylglycerol phosphate phosphatase periplasm n C141 (PGPP141pp), EC 3.1.3.27
   H2O + Phosphatidylglycerophosphate ditetradec 7 enoyl n C141 => Phosphatidylglycerol ditetradec 7 enoyl n C141 + Phosphate  (periplasm)
   Genes: pgpA or pgpB

200. phosphatidylglycerol phosphate phosphatase periplasm n C160 (PGPP160pp), EC 3.1.3.27
   H2O + Phosphatidylglycerophosphate dihexadecanoyl n C160 => Phosphatidylglycerol dihexadecanoyl n C160 + Phosphate  (periplasm)
   Genes: pgpA or pgpB

201. phosphatidylglycerol phosphate phosphatase periplasm n C161 (PGPP161pp), EC 3.1.3.27
   H2O + Phosphatidylglycerophosphate dihexadec 9 enoyl n C161 => Phosphatidylglycerol dihexadec 9 enoyl n C161 + Phosphate  (periplasm)
   Genes: pgpB or pgpA

202. phosphatidylglycerol phosphate phosphatase periplasm n C180 (PGPP180pp), EC 3.1.3.27
   H2O + Phosphatidylglycerophosphate dioctadecanoyl n C180 => Phosphatidylglycerol dioctadecanoyl n C180 + Phosphate  (periplasm)
   Genes: pgpB or pgpA

203. phosphatidylglycerol phosphate phosphatase periplasm n C181 (PGPP181pp), EC 3.1.3.27
   H2O + Phosphatidylglycerophosphate dioctadec 11 enoyl n C181 => Phosphatidylglycerol dioctadec 11 enoyl n C181 + Phosphate  (periplasm)
   Genes: pgpA or pgpB

204. Phospholipase A1 phosphatidylethanolamine n C120 periplasm (PLIPA1E120pp), EC 3.1.1.32
   H2O + phosphatidylethanolamine didodecanoyl n C120 => 2 Acyl sn glycero 3 phosphoethanolamine n C120 + Dodecanoate n C120 + H  (periplasm)
   Genes: pldA

205. Phospholipase A1 phosphatidylethanolamine n C140 periplasm (PLIPA1E140pp), EC 3.1.1.32
   H2O + phosphatidylethanolamine ditetradecanoyl n C140 => 2 Acyl sn glycero 3 phosphoethanolamine n C140 + H + tetradecanoate n C140  (periplasm)
   Genes: pldA

206. Phospholipase A1 phosphatidylethanolamine n C141 periplasm (PLIPA1E141pp), EC 3.1.1.32
   H2O + phosphatidylethanolamine ditetradec 7 enoyl n C141 => 2 Acyl sn glycero 3 phosphoethanolamine n C141 + H + tetradecenoate n C141  (periplasm)
   Genes: pldA

207. Phospholipase A1 phosphatidylethanolamine n C160 periplasm (PLIPA1E160pp), EC 3.1.1.32
   H2O + phosphatidylethanolamine dihexadecanoyl n C160 => 2 Acyl sn glycero 3 phosphoethanolamine n C160 + H + Hexadecanoate n C160  (periplasm)
   Genes: pldA

208. Phospholipase A1 phosphatidylethanolamine n C161 periplasm (PLIPA1E161pp), EC 3.1.1.32
   H2O + phosphatidylethanolamine dihexadec 9enoyl n C161 => 2 Acyl sn glycero 3 phosphoethanolamine n C161 + H + Hexadecenoate n C161  (periplasm)
   Genes: pldA

209. Phospholipase A1 phosphatidylethanolamine n C180 periplasm (PLIPA1E180pp), EC 3.1.1.32
   H2O + phosphatidylethanolamine dioctadecanoyl n C180 => 2 Acyl sn glycero 3 phosphoethanolamine n C180 + H + octadecanoate n C180  (periplasm)
   Genes: pldA

210. Phospholipase A1 phosphatidylethanolamine n C181 periplasm (PLIPA1E181pp), EC 3.1.1.32
   H2O + phosphatidylethanolamine dioctadec 11 enoyl n C181 => 2 Acyl sn glycero 3 phosphoethanolamine n C181 + H + octadecenoate n C181  (periplasm)
   Genes: pldA

211. Phospholipase A2 phosphatidylethanolamine n C120 periplasm (PLIPA2E120pp), EC 3.1.1.4
   H2O + phosphatidylethanolamine didodecanoyl n C120 => 1 Acyl sn glycero 3 phosphoethanolamine n C120 + Dodecanoate n C120 + H  (periplasm)
   Genes: pldA

212. Lysophospholipase L1 2 acylglycerophosphoethanolamine n C120 periplasm (LPLIPAL1E120pp), EC 3.1.1.5
   1 Acyl sn glycero 3 phosphoethanolamine n C120 + H2O => Dodecanoate n C120 + sn Glycero 3 phosphoethanolamine + H  (periplasm)
   Genes: tesA

213. Glycerophosphodiester phosphodiesterase Glycerophosphoethanolamine (GPDDA2pp), EC 3.1.4.46
   sn Glycero 3 phosphoethanolamine + H2O => Ethanolamine + Glycerol 3 phosphate + H  (periplasm)
   Genes: glpQ

214. Phospholipase A2 phosphatidylethanolamine n C140 periplasm (PLIPA2E140pp), EC 3.1.1.4
   H2O + phosphatidylethanolamine ditetradecanoyl n C140 => 1 Acyl sn glycero 3 phosphoethanolamine n C140 + H + tetradecanoate n C140  (periplasm)
   Genes: pldA

215. Lysophospholipase L1 2 acylglycerophosphoethanolamine n C140 periplasm (LPLIPAL1E140pp), EC 3.1.1.5
   1 Acyl sn glycero 3 phosphoethanolamine n C140 + H2O => sn Glycero 3 phosphoethanolamine + H + tetradecanoate n C140  (periplasm)
   Genes: tesA

216. Phospholipase A2 phosphatidylethanolamine n C141 periplasm (PLIPA2E141pp), EC 3.1.1.4
   H2O + phosphatidylethanolamine ditetradec 7 enoyl n C141 => 1 Acyl sn glycero 3 phosphoethanolamine n C141 + H + tetradecenoate n C141  (periplasm)
   Genes: pldA

217. Lysophospholipase L1 2 acylglycerophosphoethanolamine n C141 periplasm (LPLIPAL1E141pp), EC 3.1.1.5
   1 Acyl sn glycero 3 phosphoethanolamine n C141 + H2O => sn Glycero 3 phosphoethanolamine + H + tetradecenoate n C141  (periplasm)
   Genes: tesA

218. Phospholipase A2 phosphatidylethanolamine n C160 periplasm (PLIPA2E160pp), EC 3.1.1.4
   H2O + phosphatidylethanolamine dihexadecanoyl n C160 => 1 Acyl sn glycero 3 phosphoethanolamine n C160 + H + Hexadecanoate n C160  (periplasm)
   Genes: pldA

219. Lysophospholipase L1 2 acylglycerophosphoethanolamine n C160 periplasm (LPLIPAL1E160pp), EC 3.1.1.5
   1 Acyl sn glycero 3 phosphoethanolamine n C160 + H2O => sn Glycero 3 phosphoethanolamine + H + Hexadecanoate n C160  (periplasm)
   Genes: tesA

220. Phospholipase A2 phosphatidylethanolamine n C161 periplasm (PLIPA2E161pp), EC 3.1.1.4
   H2O + phosphatidylethanolamine dihexadec 9enoyl n C161 => 1 Acyl sn glycero 3 phosphoethanolamine n C161 + H + Hexadecenoate n C161  (periplasm)
   Genes: pldA

221. Lysophospholipase L1 2 acylglycerophosphoethanolamine n C161 periplasm (LPLIPAL1E161pp), EC 3.1.1.5
   1 Acyl sn glycero 3 phosphoethanolamine n C161 + H2O => sn Glycero 3 phosphoethanolamine + H + Hexadecenoate n C161  (periplasm)
   Genes: tesA

222. Phospholipase A2 phosphatidylethanolamine n C180 periplasm (PLIPA2E180pp), EC 3.1.1.4
   H2O + phosphatidylethanolamine dioctadecanoyl n C180 => 1 Acyl sn glycero 3 phosphoethanolamine n C180 + H + octadecanoate n C180  (periplasm)
   Genes: pldA

223. Lysophospholipase L1 2 acylglycerophosphoethanolamine n C180 periplasm (LPLIPAL1E180pp), EC 3.1.1.5
   1 Acyl sn glycero 3 phosphoethanolamine n C180 + H2O => sn Glycero 3 phosphoethanolamine + H + octadecanoate n C180  (periplasm)
   Genes: tesA

224. Phospholipase A2 phosphatidylethanolamine n C181 periplasm (PLIPA2E181pp), EC 3.1.1.4
   H2O + phosphatidylethanolamine dioctadec 11 enoyl n C181 => 1 Acyl sn glycero 3 phosphoethanolamine n C181 + H + octadecenoate n C181  (periplasm)
   Genes: pldA

225. Lysophospholipase L1 2 acylglycerophosphoethanolamine n C181 periplasm (LPLIPAL1E181pp), EC 3.1.1.5
   1 Acyl sn glycero 3 phosphoethanolamine n C181 + H2O => sn Glycero 3 phosphoethanolamine + H + octadecenoate n C181  (periplasm)
   Genes: tesA